Transport of unknown mechanism in Saccharomyces cerevisiae S288C
Subsystem of Published model iMM904, a genome-scale metabolic model of Saccharomyces cerevisiae S288C. It holds 1 reaction.
The model file names no subsystems; reactions are grouped by the subsystem or pathway that their identifiers have in BiGG, VMH, KEGG or MetaCyc, so a group may be only a fragment of its pathway.

- 4 Aminobenzoate [cytosol] <-> 4 Aminobenzoate [extra_organism]. 4 Aminobenzoate mitochondrial transport via diffusion, no gene assigned.